Arginine and proline metabolism in Blautia nov ERR1022424
Subsystem of AGORA2 Blautia nov ERR1022424, a genome-scale metabolic model of Blautia nov ERR1022424, version 2.01. It holds 14 reactions and 18 genes.

1. 5-deoxyadenosine nuclosidase (5DOAN)
   5-Deoxyadenosine + H2O -> 5-deoxyribose + Adenine  (cytosol)

2. acetylornithine transaminase (ACOTA), EC 2.6.1.11
   N(2)-acetyl-L-ornithine + 2-Oxoglutarate <-> 2-acetamido-5-oxopentanoate + L-glutamate  (cytosol)
   Genes: ERR1022424.contigs.RAST.CDS.1230

3. glutamate 5-kinase (GLU5K), EC 2.7.2.11
   ATP + L-glutamate -> ADP + L-Glutamate 5-phosphate  (cytosol)
   Genes: ERR1022424.contigs.RAST.CDS.3460

4. Glutamate-5-semialdehyde dehydrogenase, reversible (G5SDr), EC 1.2.1.41
   L-Glutamate 5-phosphate + H+ + NADPH <-> L-Glutamate 5-semialdehyde + NADP+ + phosphate  (cytosol)
   Genes: ERR1022424.contigs.RAST.CDS.3463

5. ornithine transacetylase (ORNTAC), EC 2.3.1.35
   N(2)-acetyl-L-ornithine + L-glutamate <-> N-acetyl-L-glutamate(2-) + Ornithine  (cytosol)
   Genes: ERR1022424.contigs.RAST.CDS.1232

6. acetylglutamate kinase (ACGK), EC 2.7.2.8
   N-acetyl-L-glutamate(2-) + ATP -> N-acetyl-L-gamma-glutamyl phosphate(3-) + ADP  (cytosol)
   Genes: ERR1022424.contigs.RAST.CDS.1231

7. arginine decarboxylase (ARGDC), EC 4.1.1.19
   L-arginine + H+ -> agmatinium(2+) + CO2  (cytosol)
   Genes: ERR1022424.contigs.RAST.CDS.1510 or ERR1022424.contigs.RAST.CDS.562

8. agmatinase (AGMT), EC 3.5.3.11
   agmatinium(2+) + H2O -> Putrescine + Urea  (cytosol)
   Genes: ERR1022424.contigs.RAST.CDS.564

9. Carbamate kinase (CBMK)
   ATP + CO2 + Ammonium -> ADP + Carbamoyl phosphate + 2 H+  (cytosol)
   Genes: ERR1022424.contigs.RAST.CDS.3676 or ERR1022424.contigs.RAST.CDS.1141

10. L-Erythro-4-Hydroxyglutamate:2-Oxoglutarate Aminotransferase (EHGLAT), EC 2.6.1.1
   2-Oxoglutarate + erythro-4-hydroxy-L-glutamate(1-) -> 4-hydroxy-2-oxoglutarate(2-) + L-glutamate  (cytosol)
   Genes: ERR1022424.contigs.RAST.CDS.160 or ERR1022424.contigs.RAST.CDS.2983 or ERR1022424.contigs.RAST.CDS.3451 or ERR1022424.contigs.RAST.CDS.4352

11. 2-dehydro-3-deoxy-phosphogluconate aldolase (DDPGA), EC 4.1.2.14
   4-hydroxy-2-oxoglutarate(2-) <-> glyoxylate + Pyruvate  (cytosol)
   Genes: (ERR1022424.contigs.RAST.CDS.3858 or ERR1022424.contigs.RAST.CDS.1798) and (ERR1022424.contigs.RAST.CDS.3858 or ERR1022424.contigs.RAST.CDS.1798)

12. methylthioadenosine nucleosidase (MTAN), EC 3.2.2.16
   5-Methylthioadenosine + H2O -> 5-Methylthio-D-ribose + Adenine  (cytosol)
   Genes: ERR1022424.contigs.RAST.CDS.1960 and ERR1022424.contigs.RAST.CDS.1960

13. L-ProlineNADP+ 5-oxidoreductase (P5CRyr), EC 1.5.1.2
   NADP+ + L-proline <-> 1-Pyrroline-5-carboxylate + 2 H+ + NADPH  (cytosol)
   Genes: ERR1022424.contigs.RAST.CDS.374

14. L-ProlineNAD+ 5-Oxidoreductase (PRO1x), EC 1.5.1.2, 1.5.99.8
   NAD+ + L-proline -> 1-Pyrroline-5-carboxylate + 2 H+ + NADH  (cytosol)
   Genes: ERR1022424.contigs.RAST.CDS.374

Genes: ERR1022424.contigs.RAST.CDS.1231, ERR1022424.contigs.RAST.CDS.1230, ERR1022424.contigs.RAST.CDS.564, ERR1022424.contigs.RAST.CDS.1510, ERR1022424.contigs.RAST.CDS.562, ERR1022424.contigs.RAST.CDS.3676, ERR1022424.contigs.RAST.CDS.1141, ERR1022424.contigs.RAST.CDS.3858, ERR1022424.contigs.RAST.CDS.1798, ERR1022424.contigs.RAST.CDS.160, ERR1022424.contigs.RAST.CDS.2983, ERR1022424.contigs.RAST.CDS.3451, ERR1022424.contigs.RAST.CDS.4352, ERR1022424.contigs.RAST.CDS.3463, ERR1022424.contigs.RAST.CDS.3460, ERR1022424.contigs.RAST.CDS.1960, ERR1022424.contigs.RAST.CDS.1232, ERR1022424.contigs.RAST.CDS.374